# Biosynthesis of nucleotide sugars - Demequina sediminis
KEGG pathway dss01250
Organism: Demequina sediminis (Prokaryotes > Bacteria > Actinomycetota > Demequina)
Projected from a reference pathway through KEGG orthologs, so not all of it need apply to this organism.
Only part of this genome's gene assignments is listed here.
Class: Pathway map

UDP-MurNAc biosynthesis, Fru-6P => UDP-MurNAc (module M00995, complete in this genome):
1. D-Fructose 6-phosphate => D-Glucosamine 6-phosphate. L-Glutamine + D-Fructose 6-phosphate <=> L-Glutamate + D-Glucosamine 6-phosphate (R00768, EC 2.6.1.16). Catalysed by glutamine---fructose-6-phosphate transaminase (isomerizing): glmS (GCM25873_26630).
2. D-Glucosamine 6-phosphate => alpha-D-Glucosamine 1-phosphate. alpha-D-Glucosamine 1-phosphate <=> D-Glucosamine 6-phosphate (R02060, EC 5.4.2.10). Catalysed by phosphoglucosamine mutase: glmM (GCM25873_26590).
3. alpha-D-Glucosamine 1-phosphate => N-Acetyl-alpha-D-glucosamine 1-phosphate. Acetyl-CoA + alpha-D-Glucosamine 1-phosphate <=> CoA + N-Acetyl-alpha-D-glucosamine 1-phosphate (R05332, EC 2.3.1.157). Catalysed by bifunctional UDP-N-acetylglucosamine pyrophosphorylase / glucosamine-1-phosphate N-acetyltransferase: GCM25873_16930.
4. N-Acetyl-alpha-D-glucosamine 1-phosphate => UDP-N-acetyl-alpha-D-glucosamine. UTP + N-Acetyl-alpha-D-glucosamine 1-phosphate <=> Diphosphate + UDP-N-acetyl-alpha-D-glucosamine (R00416, EC 2.7.7.23). Catalysed by bifunctional UDP-N-acetylglucosamine pyrophosphorylase / glucosamine-1-phosphate N-acetyltransferase: GCM25873_16930.
5. UDP-N-acetyl-alpha-D-glucosamine => UDP-N-acetyl-3-(1-carboxyvinyl)-D-glucosamine. Phosphoenolpyruvate + UDP-N-acetyl-alpha-D-glucosamine <=> UDP-N-acetyl-3-(1-carboxyvinyl)-D-glucosamine + Orthophosphate (R00660, EC 2.5.1.7). Catalysed by UDP-N-acetylglucosamine 1-carboxyvinyltransferase: murA (GCM25873_02970).
6. UDP-N-acetyl-3-(1-carboxyvinyl)-D-glucosamine => UDP-N-acetylmuramate. UDP-N-acetylmuramate + NAD+ <=> UDP-N-acetyl-3-(1-carboxyvinyl)-D-glucosamine + NADH + H+ (R03191, EC 1.3.1.98). Catalysed by UDP-N-acetylmuramate dehydrogenase: murB (GCM25873_25970). Alternatively: UDP-N-acetylmuramate + NADP+ <=> UDP-N-acetyl-3-(1-carboxyvinyl)-D-glucosamine + NADPH + H+ (R03192, EC 1.3.1.98). Catalysed by UDP-N-acetylmuramate dehydrogenase: murB.

UDP-Gal biosynthesis, Gal => UDP-Gal (module M00554, complete in this genome):
1. alpha-D-Galactose => alpha-D-Galactose 1-phosphate. ATP + alpha-D-Galactose <=> ADP + alpha-D-Galactose 1-phosphate (R01092, EC 2.7.1.6). Catalysed by galactokinase: galK (GCM25873_19340), GCM25873_27420.
2. alpha-D-Galactose 1-phosphate => UDP-alpha-D-galactose. UDP-glucose + alpha-D-Galactose 1-phosphate <=> D-Glucose 1-phosphate + UDP-alpha-D-galactose (R00955, EC 2.7.7.12). Catalysed by UDPglucose--hexose-1-phosphate uridylyltransferase: galT (GCM25873_19330).

GDP-L-Fuc biosynthesis, GDP-Man => GDP-L-Fuc (module M01016, complete in this genome):
1. GDP-mannose => GDP-4-dehydro-6-deoxy-D-mannose. GDP-mannose <=> GDP-4-dehydro-6-deoxy-D-mannose + H2O (R00888, EC 4.2.1.47). Catalysed by GDPmannose 4,6-dehydratase: gmdA (GCM25873_18360).
2. GDP-4-dehydro-6-deoxy-D-mannose => GDP-L-fucose. GDP-L-fucose + NADP+ <=> GDP-4-dehydro-6-deoxy-D-mannose + NADPH + H+ (R05692, EC 1.1.1.271). Catalysed by GDP-L-fucose synthase: epiA (GCM25873_18370).

GDP-Man biosynthesis, Fru-6P => GDP-Man (module M01000, complete in this genome):
1. D-Fructose 6-phosphate <=> D-Mannose 6-phosphate. Reaction R00772.
2. D-Mannose 6-phosphate <=> D-Mannose 1-phosphate (R01818, EC 5.4.2.8). Catalysed by phosphomannomutase: GCM25873_00210.
3. D-Mannose 1-phosphate => GDP-mannose. GTP + D-Mannose 1-phosphate <=> Diphosphate + GDP-mannose (R00885, EC 2.7.7.13). Catalysed by mannose-1-phosphate guanylyltransferase: GCM25873_15830.

Further reactions:
  D-Glucose 1-phosphate => dTDP-glucose. dTTP + D-Glucose 1-phosphate <=> Diphosphate + dTDP-glucose (R02328, EC 2.7.7.24). Catalysed by glucose-1-phosphate thymidylyltransferase: rmlA (GCM25873_21150).
  UDP-glucuronate => UDP-D-xylose. UDP-glucuronate <=> UDP-D-xylose + CO2 (R01384, EC 4.1.1.35). Catalysed by UDP-glucuronate decarboxylase: GCM25873_24960.
  D-Glucose 1-phosphate => ADP-glucose. ATP + D-Glucose 1-phosphate <=> Diphosphate + ADP-glucose (R00948, EC 2.7.7.27). Catalysed by glucose-1-phosphate adenylyltransferase: glgC (GCM25873_10130).
  alpha-D-Glucose 6-phosphate <=> D-Fructose 6-phosphate (R13199, EC 5.3.1.9). Catalysed by glucose-6-phosphate isomerase: pgi (GCM25873_01590).

Modules complete in this genome:
  UDP-Gal biosynthesis, Gal => UDP-Gal (M00554)
  UDP-GlcNAc biosynthesis, prokaryotes, Fru-6P => UDP-GlcNAc (M00909)
  UDP-MurNAc biosynthesis, Fru-6P => UDP-MurNAc (M00995)
  GDP-L-Fuc biosynthesis, GDP-Man => GDP-L-Fuc (M01016)
  GDP-Man biosynthesis, Fru-6P => GDP-Man (M01000)
